A KEGG organism pathway
Organism: Streptococcus pneumoniae SPN994038 (serotype 3) (Prokaryotes > Bacteria > Bacilli > Streptococcus)
Projected from a reference pathway through KEGG orthologs, so not all of it need apply to this organism.

[Interactions and regulation (reference wiring, genes placed by orthology)]
- Orthophosphate is linked to the complex of pstB1/pstB2/pstB3 + SPN994038_12180 [pstA]/SPN994038_18330 [pstA] + SPN994038_12190 [pstC]/SPN994038_18320 [pstC] + pstS/SPN994038_18310 [pstS] (relation type not given).
- L-Glutamine is linked to the complex of glnQ1 + SPN994038_10990 [glnH] (relation type not given).
- L-Aspartate/L-Glutamate/L-Glutamine is linked to the complex of SPN994038_05470 [peb1A] + SPN994038_05450 [peb1B]/SPN994038_05460 [peb1B] + SPN994038_05480 [peb1C] (relation type not given).
- Spermidine/Putrescine is linked to the complex of potA + potB + potC + potD (relation type not given).
- Fe3+ is linked to the complex of SPN994038_02580 [afuC]/SPN994038_15960 [afuC] + SPN994038_02560 [afuB]/SPN994038_02570 [afuB]/SPN994038_15950 [afuB] + SPN994038_15970 [afuA] (relation type not given).
- L-Cystine is linked to the complex of SPN994038_12710 [tcyC] + SPN994038_12720 [tcyB] + SPN994038_01840 [tcyA] (relation type not given).
- L-Arginine/L-Lysine/L-Histidine is linked to SPN994038_12140 [artP] (relation type not given).
- Maltose/Maltodextrin is linked to msmK (relation type not given).
- Betaine/Choline/L-Proline is linked to the complex of SPN994038_16260 [opuA] + SPN994038_16250 [opuC] (relation type not given).
- Galactose oligosaccharide/Cyclomaltodextrin/Maltodextrin is linked to the complex of msmK + malD + malC + malX (relation type not given).
- L-Lysine is linked to the complex of glnQ2 + SPN994038_04300 [lysX1] (relation type not given).
- L-Valine/L-Leucine/L-Isoleucine is linked to the complex of SPN994038_06720 [livF] + SPN994038_06710 [livG] + SPN994038_06700 [livM] + SPN994038_06690 [livH] + SPN994038_06680 [livK] (relation type not given).
- Bacitracin is linked to the complex of SPN994038_08060 [braD] + SPN994038_08070 [braE] (relation type not given).
- Melibiose/Raffinose/Isomaltotriose is linked to the complex of msmK + msmG + msmF + msmE (relation type not given).
- Mannitol/D-Sorbitol is linked to msmK (relation type not given).
- D-Methionine is linked to the complex of SPN994038_01870 [metN] + SPN994038_01880 [metI] + SPN994038_01850 [metQ] (relation type not given).
- Sucrose/Maltose/alpha,alpha-Trehalose is linked to msmK (relation type not given).
- Aldotetraouronic acid is linked to the complex of SPN994038_01250 [lplC] + SPN994038_01240 [lplB] + SPN994038_01260 [lplA] (relation type not given).
- Oligopeptide is linked to the complex of SPN994038_16510 [oppF] + SPN994038_16520 [oppD] + SPN994038_16530 [oppC] + SPN994038_16540 [oppB] + SPN994038_13270 [oppA]/SPN994038_16550 [oppA] (relation type not given).
- Cellobiose is linked to msmK (relation type not given).
- alpha-1,5-L-Arabinobiose/alpha-1,5-L-Arabinotriose/alpha-1,5-L-Arabinotetraose is linked to msmK (relation type not given).
- Chitobiose is linked to msmK (relation type not given).
- Coelichelin/Fe-enterobactin is linked to the complex of SPN994038_09190 [fagD] + SPN994038_09200 [fepD] + SPN994038_09220 [fepC] + SPN994038_09210 [fepG] (relation type not given).
- D-Glucose/D-Mannose is linked to msmK (relation type not given).
- Adenosine/Inosine/Uridine is linked to the complex of SPN994038_07460 [bmpA] + SPN994038_07490 [nupC] + SPN994038_07470 [nupA] + SPN994038_07480 [nupB] (relation type not given).
- Zinc cation is linked to the complex of SPN994038_19080 [znuC] + SPN994038_19070 [znuB] + lmb/adcA (relation type not given).
- Manganese/Zinc cation is linked to the complex of mtsB + mtsC + mtsA (relation type not given).
- Biotin is linked to SPN994038_06980 [bioY] (relation type not given).
- Biotin is linked to the complex of SPN994038_04440 [ecfT] group (SPN994038_04440 [ecfT], SPN994038_06430 [ecfT], SPN994038_12530 [ecfT], SPN994038_19530 [ecfT]) + SPN994038_19550 [ecfA1] + SPN994038_06980 [bioY] + SPN994038_19540 [ecfA2] (relation type not given).

[Genes]
- SPN994038_15970: putative iron ABC transporter, solute-binding protein [K02012]
- SPN994038_02560: putative inner membrane component of ABC transporter [K02011]
- SPN994038_02570: putative permease component of ABC transporter [K02011]
- SPN994038_15950: putative inner membrane component of ABC transporter [K02011]
- SPN994038_02580: probable ATP-binding component of ABC transporter [K02010; EC 7.2.2.7]
- SPN994038_15960: putative iron ABC transporter, ATP-binding protein [K02010; EC 7.2.2.7]
- potD (SPN994038_12060): spermidine/putrescine extracellular binding protein [K11069]
- potC (SPN994038_12070): spermidine/putrescine ABC transporter permease protein [K11070]
- potB (SPN994038_12080): putative spermidine/putrescine ABC transporter permease protein [K11071]
- potA (SPN994038_12090): putative spermidine/putrescine ABC transporter ATP-binding protein [K11072; EC 7.6.2.11]
- SPN994038_16250: ABC-type glycine betaine transport system protein [K05845]
- SPN994038_16260: ABC-type glycine betaine transport system ATP-binding protein [K05847; EC 7.6.2.9]
- msmK (SPN994038_13760): multiple sugar-binding transport ATP-binding protein [K10112; EC 7.5.2.-]
- malX (SPN994038_18540): putative maltose/maltodextrin-binding protein precursor [K15770]
- malC (SPN994038_18550): putative maltose/maltodextrin ABC transport system permease protein [K15771]
- malD (SPN994038_18560): putative maltose/maltodextrin ABC transport system permease protein [K15772]
- msmE (SPN994038_16600): multiple sugar-binding protein precursor [K10117]
- msmF (SPN994038_16590): multiple sugar-binding transport system permease protein [K10118]
- msmG (SPN994038_16580): multiple sugar-binding transport system permease protein [K10119]
- SPN994038_01260: extracellular solute-binding protein [K17318]
- SPN994038_01240: binding-protein-dependent transport system membrane protein [K17319]
- SPN994038_01250: binding-protein-dependent transport system membrane protein [K17320]
- SPN994038_07460: putative lipoprotein [K07335]
- SPN994038_07480: ABC transporter permease protein [K23535]
- SPN994038_07490: ABC transporter permease protein [K23536]
- SPN994038_07470: ABC transporter ATP-binding protein [K23537]
- pstS (SPN994038_12200): putative phosphate ABC transporter, extracellular phosphate-binding lipoprotein [K02040]
- SPN994038_18310: putative lipoprotein [K02040]
- SPN994038_12190: putative phosphate ABC transporter permease protein [K02037]
- SPN994038_18320: ABC transporter permease protein [K02037]
- SPN994038_12180: putative phosphate ABC transporter permease protein [K02038]
- SPN994038_18330: ABC transporter permease protein [K02038]
- pstB1 (SPN994038_12160): phosphate import ATP-binding protein 1 [K02036; EC 7.3.2.1]
- pstB2 (SPN994038_12170): phosphate import ATP-binding protein 2 [K02036; EC 7.3.2.1]
- pstB3 (SPN994038_18340): phosphate import ATP-binding protein 3 [K02036; EC 7.3.2.1]
- SPN994038_10990: putative glutamine ABC transporter,glutamine-binding protein/permease protein [K10036]
- glnQ1 (SPN994038_11000): putative glutamine ABC transporter, ATP-binding protein 1 [K10038; EC 7.4.2.1]
- SPN994038_05470: putative glutamine-binding protein precursor [K10039]
- SPN994038_05450: putative amino acid ABC transporter, permease protein [K10040]
- SPN994038_05460: putative amino acid ABC transporter, permease protein [K10040]
- SPN994038_05480: putative glutamine transporter, ATP-binding protein [K10041; EC 7.4.2.1]
- SPN994038_01840: extracellular solute-binding protein [K02424]
- SPN994038_12720: ABC transporter permease protein [K10009]
- SPN994038_12710: ABC transporter ATP-binding protein [K10010; EC 7.4.2.1]
- SPN994038_12140: putative extracellular amino acid-binding protein [K23059]
- SPN994038_04300: glutamine ABC transporter, glutamine-binding protein/permease protein [K17073]
- glnQ2 (SPN994038_04290): putative putative glutamine ABC transporter,ATP-binding protein 2 [K17076]
- SPN994038_06680: branched-chain amino acid ABC transporter, amino acid-binding protein [K01999]
- SPN994038_06690: branched-chain amino acid transport system permease protein [K01997]
- SPN994038_06700: branched-chain amino acid transport system permease protein [K01998]
- SPN994038_06710: branched-chain amino acid transport ATP-binding protein [K01995]
- SPN994038_06720: branched-chain amino acid transport ATP-binding protein [K01996]
- SPN994038_01850: putative lipoprotein [K02073]
- SPN994038_01880: putative ABC transporter system permease protein [K02072]
- SPN994038_01870: putative ABC transporter ATP-binding protein [K02071]
- SPN994038_13270: putative extracellular oligopeptide-binding protein [K15580]
- SPN994038_16550: putative extracellular oligopeptide-binding protein [K15580]
- SPN994038_16540: putative oligopeptide transporter permease protein [K15581]
- SPN994038_16530: putative oligopeptide transporter permease protein [K15582]
- SPN994038_16520: putative oligopeptide transporter ATP-binding protein [K15583]
- SPN994038_16510: putative oligopeptide transporter ATP-binding protein [K10823]
- SPN994038_09190: putative iron-siderophore binding lipoprotein [K25286]
- SPN994038_09200: ferric siderophore ABC transporter, permease protein [K23186]
- SPN994038_09210: ferric enterobactin transport protein [K23187]
- SPN994038_09220: ferric siderophore ABC transporter, ATP-binding protein [K23188; EC 7.2.2.17, 7.2.2.-]
- lmb (SPN994038_08910): laminin binding protein [K09815]
- adcA (SPN994038_19060): zinc-binding protein AdcA precursor [K09815]
- SPN994038_19070: ABC transporter permease protein [K09816]
- SPN994038_19080: ABC transporter ATP-binding protein [K09817; EC 7.2.2.20]
- mtsA (SPN994038_14350): metal ABC transporter substrate-binding lipoprotein precursor [K19971]
- mtsC (SPN994038_14340): metal cation ABC transporter membrane protein [K19972]
- mtsB (SPN994038_14330): metal cation ABC transporter ATP-binding protein [K10830; EC 7.2.2.5]
- SPN994038_06980: BioY family membrane protein [K03523]
- SPN994038_04440: putative transport protein [K16785]
- SPN994038_06430: putative membrane protein [K16785]
- SPN994038_12530: putative membrane protein [K16785]
- SPN994038_19530: putative cobalt transport protein [K16785]
- SPN994038_19550: ABC transporter ATP-binding protein [K16786; EC 7.-.-.-]
- SPN994038_19540: ABC transporter ATP-binding protein [K16787; EC 7.-.-.-]
- SPN994038_08070: ABC transporter, permease protein [K19084]
- SPN994038_08060: ABC transporter, ATP-binding protein [K19083]
- ftsX (SPN994038_06760): putative cell division protein [K09811]
- ftsE (SPN994038_06750): putative cell division ATP-binding protein [K09812]
- SPN994038_12500: putative ABC transporter [K14698; EC 7.-.-.-]
- SPN994038_12510: putative ABC transporter [K14699; EC 7.-.-.-]
- SPN994038_16050: ABC transporter, ATP-binding/permease protein [K18889]
- SPN994038_16040: ABC transporter, ATP-binding/permease protein [K18890]
- SPN994038_18230: ABC transporter ATP-binding membrane protein [K18891]
- SPN994038_18210: ABC transporter ATP-binding membrane protein [K18892]
- SPN994038_11780: ABC transporter ATP-binding membrane protein [K18887]
- SPN994038_11770: ABC transporter ATP-binding membrane protein [K18888]
- SPN994038_00870: bacteriocin transport/processing ATP-binding protein [K12292; EC 3.4.22.-]
- SPN994038_01410: Bacteriocin ABC transoporter [K20344]
- blpA2 (SPN994038_04820): putative bacteriocin transporter C39 protease domain BlpA2 [K20344]

This pathway is ABC transporters - Streptococcus pneumoniae SPN994038 (serotype 3).
KEGG pathway spnm02010
Class: Environmental Information Processing > Membrane transport
